856.21 (emmamglass/PATHGENN): Glycolysis / Gluconeogenesis
Organism: Fusobacterium varium
29 reactions and 64 genes.
The model file names no subsystems; reactions are grouped by the subsystem or pathway that their identifiers have in BiGG, VMH, KEGG or MetaCyc, so a group may be only a fragment of its pathway.
Identifiers like synp:Syn7502_02178 are KEGG genes, often of other species, which seem to stand in for this genome's matching genes.

1. Aldose 1-epimerase, EC 5.1.3.3
   D-Glucose <=> beta-D-Glucose  (cytosol)
   Genes: synp:Syn7502_02178 or fva:FV113G1_08440

2. Glucokinase, EC 2.7.1.1, 2.7.1.2
   ATP + beta-D-Glucose <=> ADP + H+ + beta-D-Glucose 6-phosphate  (cytosol)
   Genes: tit:Thit_0984 or sale:EPH95_08365 or pmo:Pmob_0855 or myl:C3E77_01360 or ful:C4N20_05235 or ful:C4N20_09075 or vil:CFK37_10350 or prd:F7984_12310 or mum:FCL38_14945 or brh:RBRH_01407 or bmj:BMULJ_00800 or masw:AM586_23275 or bhp:BHAMNSH16_02180 or fva:FV113G1_33290

3. Glucose-6-Phosphate Isomerase, EC 5.1.3.15, 5.3.1.9
   D-glucose-6-phosphate <=> beta-D-Glucose 6-phosphate  (cytosol)
   Genes: fva:FV113G1_35140

4. Glucose-6-Phosphate Isomerase, EC 5.3.1.9
   beta-D-Glucose 6-phosphate <=> D-fructose-6-phosphate  (cytosol)
   Genes: fva:FV113G1_35140

5. Salicin 6-phosphate glucohydrolase, EC 3.2.1.86
   Salicin-6P + H2O <=> Saligenin + beta-D-Glucose 6-phosphate  (cytosol)
   Genes: fva:FV113G1_31180

6. Arbutin 6-phosphate glucohydrolase, EC 3.2.1.86
   Arbutin-6P + H2O <=> Quinol + beta-D-Glucose 6-phosphate  (cytosol)
   Genes: fva:FV113G1_31180

7. Phosphoglucomutase, EC 5.4.2.2, 5.4.2.5
   Glucose-1-phosphate <=> D-glucose-6-phosphate  (cytosol)
   Genes: scou:SCORR_v1c07590 or fva:FV113G1_24200

8. (S)-Lactate:NAD+ oxidoreductase, EC 1.1.1.27
   L-Lactate + NAD <=> NADH + Pyruvate + H+  (cytosol)
   Genes: ful:C4N20_05575

9. pyruvate synthase, EC 1.2.7.-, 1.2.7.1
   CoA + Pyruvate + 2 Oxidizedferredoxin <=> CO2 + Acetyl-CoA + H+ + 2 Reducedferredoxin  (cytosol)
   Genes: ful:C4N20_03945 or fva:FV113G1_04690 or fva:FV113G1_04670 or fva:FV113G1_09960 or fva:FV113G1_27590 or harc:HARCEL1_04935 or fva:FV113G1_27580 or fva:FV113G1_04700 or fva:FV113G1_27510

10. pyruvate dehydrogenase E1 component alpha subunit, EC 1.2.4.1, 2.2.1.6, 4.1.1.1
   Pyruvate + TPP + H+ => CO2 + 2-Hydroxyethyl-ThPP  (cytosol)
   Genes: bfg:BF638R_2594 or rub:GBA63_11955

11. ATP:pyruvate 2-O-phosphotransferase, EC 2.7.1.40
   ADP + Phosphoenolpyruvate + H+ <=> ATP + Pyruvate  (cytosol)
   Genes: fva:FV113G1_02380 or fva:FV113G1_15240

12. Enzyme N6-(Dihydrolipoyl)Lysine:Nad+ Oxidoreductase; Dihydrolipoyl Dehydrogenase, EC 1.8.1.4
   Dihydrolipoamide-E + NAD <=> Enzyme N6-(lipoyl)lysine + NADH + H+  (cytosol)
   Genes: rig:AOQ88_00325

13. Alpha-D-Glucose-1-Phosphate Phosphohydrolase, EC 3.1.3.10
   H2O + Glucose-1-phosphate => Phosphate + ALPHA-D-GLUCOSE  (cytosol)
   Genes: cbe:Cbei_4415

14. ATP:alpha-D-glucose 6-phosphotransferase, EC 2.7.1.1, 2.7.1.2
   ALPHA-D-GLUCOSE + ATP <=> ADP + H+ + 6-O-phosphonato-alpha-D-glucopyranose  (cytosol)
   Genes: tit:Thit_0984 or sale:EPH95_08365 or pmo:Pmob_0855 or myl:C3E77_01360 or ful:C4N20_05235 or ful:C4N20_09075 or vil:CFK37_10350 or prd:F7984_12310 or mum:FCL38_14945 or brh:RBRH_01407 or bmj:BMULJ_00800 or masw:AM586_23275 or bhp:BHAMNSH16_02180 or fva:FV113G1_33290

15. RXN-6182, EC 5.3.1.9
   6-O-phosphonato-alpha-D-glucopyranose <=> 6-O-phosphonato-beta-D-fructofuranose  (cytosol)
   Genes: fva:FV113G1_35140

16. D-fructose 1,6-diphosphatase, EC 3.1.3.11
   H2O + 1,6-di-O-phosphonato-beta-D-fructofuranose <=> Phosphate + 6-O-phosphonato-beta-D-fructofuranose  (cytosol)
   Genes: fva:FV113G1_27730 or fva:FV113G1_10480

17. 6-phosphofructokinase, EC 2.7.1.11
   ATP + 6-O-phosphonato-beta-D-fructofuranose <=> ADP + H+ + 1,6-di-O-phosphonato-beta-D-fructofuranose  (cytosol)
   Genes: fva:FV113G1_07120

18. 1,6-Diphosphofructose aldolase, EC 4.1.2.13
   1,6-di-O-phosphonato-beta-D-fructofuranose <=> Glycerone-phosphate + Glyceraldehyde3-phosphate  (cytosol)
   Genes: fva:FV113G1_22930 or fva:FV113G1_02330 or dov:DSCO28_33870 or ful:C4N20_04200

19. Triosephosphate Isomerase, EC 5.3.1.1
   Glyceraldehyde3-phosphate <=> Glycerone-phosphate  (cytosol)
   Genes: ful:C4N20_08670

20. 3-phosphoglyceraldehyde dehydrogenase, EC 1.2.1.12, 1.2.1.59
   NAD + Phosphate + Glyceraldehyde3-phosphate <=> 1,3-Bisphospho-D-glycerate + NADH + H+  (cytosol)
   Genes: fva:FV113G1_01330

21. 3-PGK, EC 2.7.2.3
   ATP + 3-Phosphoglycerate <=> ADP + 1,3-Bisphospho-D-glycerate  (cytosol)
   Genes: fva:FV113G1_01340

22. Protein-N(pai)-phosphohistidine:sugar N(pai)-phosphotransferase, EC 2.7.1.69
   Protein N-pros-phosphohistidine + ALPHA-D-GLUCOSE <=> Protein histidine + 6-O-phosphonato-alpha-D-glucopyranose  (cytosol)
   Genes: fva:FV113G1_03950 or cfq:C2U38_17725 or ful:C4N20_08450 or too:C7K38_07900 or ful:C4N20_03375 or hhl:Halha_1457 or lsz:JCM16776_1699 or fva:FV113G1_05210 or fva:FV113G1_29840 or ful:C4N20_15545 or fva:FV113G1_16190

23. Protein-N(pai)-phosphohistidine:sugar N(pai)-phosphotransferase, EC 2.7.1.69
   Salicin + Protein N-pros-phosphohistidine <=> Salicin-6P + Protein histidine  (cytosol)
   Genes: hhl:Halha_1457 or cbei:LF65_00757 or lsz:JCM16776_1699 or ful:C4N20_15545

24. Protein-N(pai)-phosphohistidine:sugar N(pai)-phosphotransferase, EC 2.7.1.69
   Ursin + Protein N-pros-phosphohistidine <=> Arbutin-6P + Protein histidine  (cytosol)
   Genes: hhl:Halha_1457 or cbei:LF65_00757 or lsz:JCM16776_1699 or ful:C4N20_15545

25. 2-Phospho-D-glycerate 2,3-phosphomutase, EC 5.4.2.1, 5.4.2.11, 5.4.2.12
   3-Phosphoglycerate <=> 2-Phospho-D-glycerate  (cytosol)
   Genes: fva:FV113G1_30420 or noz:DMB37_07705

26. 14-3-2-protein, EC 4.2.1.11
   2-Phospho-D-glycerate <=> H2O + Phosphoenolpyruvate  (cytosol)
   Genes: fva:FV113G1_02390

27. Gtp:Oxaloacetate Carboxy-Lyase (Adding Gtp;Phosphoenolpyruvate-Forming), EC 4.1.1.32
   Oxaloacetate + GTP <=> CO2 + GDP + Phosphoenolpyruvate  (cytosol)
   Genes: tbz:BK011_03200

28. Itp:Oxaloacetate Carboxy-Lyase (Adding Itp; Phosphoenolpyruvate-Forming), EC 4.1.1.32
   Oxaloacetate + ITP => IDP + CO2 + Phosphoenolpyruvate  (cytosol)
   Genes: tbz:BK011_03200

29. ALCOHOL-DEHYDROG-RXN, EC 1.1.1.1, 1.1.1.71
   Ethanol + NAD <=> NADH + H+ + Acetaldehyde  (cytosol)
   Genes: fva:FV113G1_03390 or dor:Desor_1168